One subsystem of Escherichia_8 (cgj-tang/MAMBO_MCMC_run), a genome-scale metabolic model of Escherichia coli O157:H7 str. EC4024: 17 reactions and 29 genes.
The model file names no subsystems; reactions are grouped by the subsystem or pathway that their identifiers have in BiGG, VMH, KEGG or MetaCyc, so a group may be only a fragment of its pathway.

reaction | equation | compartment | EC | gene rule | PMID
(S)-lactaldehyde:NAD+ oxidoreductase | H2O + NAD + L-Lactaldehyde <=> NADH + 2 H+ + L-Lactate | cytosol_0 | 1.2.1.-, 1.2.1.21, 1.2.1.22 | (fig|444454.5.peg.3561) or (fig|444454.5.peg.352) | -
(S)-Lactate:ferricytochrome-c 2-oxidoreductase | 2 Cytochrome c3+ + L-Lactate <=> Pyruvate + 2 H+ + 2 Cytochrome c2+ | cytosol_0 | 1.1.2.3 | fig|444454.5.peg.3583 | -
Lactate ferricytochrome c 2 oxidoreductase | 2 Cytochrome c3+ + D-Lactate <=> Pyruvate + 2 H+ + 2 Cytochrome c2+ | cytosol_0 | 1.1.2.4 | (fig|444454.5.peg.333) or (fig|444454.5.peg.1936) | -
ATP:pyruvate,water phosphotransferase | H2O + ATP + Pyruvate => Phosphate + AMP + Phosphoenolpyruvate + 3 H+ | cytosol_0 | 2.7.9.2 | (fig|444454.5.peg.1156) or (fig|444454.5.peg.1155) | -
phosphate oxaloacetate carboxy lyase adding phosphatephosphoenolpyruvate forming | Phosphate + Oxaloacetate + H+ <=> H2O + CO2 + Phosphoenolpyruvate | cytosol_0 | 4.1.1.31 | fig|444454.5.peg.3993 | -
Lactate NAD oxidoreductase | NAD + D-Lactate <=> NADH + Pyruvate + H+ | cytosol_0 | 1.1.1.28 | ((fig|444454.5.peg.333) or (fig|444454.5.peg.1936)) or ((fig|444454.5.peg.1936) or (fig|444454.5.peg.333)) | -
Acetyl-CoA:formate C-acetyltransferase | Acetyl-CoA + Formate <=> CoA + Pyruvate | cytosol_0 | 2.3.1.54 | ((fig|444454.5.peg.5484) or (fig|444454.5.peg.5393) or (fig|444454.5.peg.3988) or (fig|444454.5.peg.3047) or (fig|444454.5.peg.5392)) or ((fig|444454.5.peg.3989) or (fig|444454.5.peg.5394) or (fig|444454.5.peg.5483)) | -
S lactate acetaldehyde lyase formate forming | L-Lactate <=> Formate + Acetaldehyde | cytosol_0 | 4.1.2.36 | fig|444454.5.peg.4440 | -
S Lactoylglutathione hydrolase | H2O + (R)-S-Lactoylglutathione => GSH + H+ + D-Lactate | cytosol_0 | 3.1.2.6 | fig|444454.5.peg.4674 | -
S Lactoylglutathione methylglyoxal lyase isomerizing | (R)-S-Lactoylglutathione <=> GSH + 2-Oxopropanal | cytosol_0 | 4.4.1.5 | fig|444454.5.peg.6254 | -
acetyl CoA glyoxylate C acetyltransferase thioester hydrolysing carboxymethyl forming | H2O + Acetyl-CoA + Glyoxalate => CoA + H+ + L-Malate | cytosol_0 | 2.3.3.9, 4.1.3.2 | (fig|444454.5.peg.378) or (fig|444454.5.peg.4040) | -
(S)-Malate:(acceptor) oxidoreductase | FAD + H+ + L-Malate <=> Oxaloacetate + FADH2 | cytosol_0 | 1.1.5.4 | (fig|444454.5.peg.737) or (fig|444454.5.peg.2025) | -
diphosphate oxaloacetate carboxy lyase transphosphorylatingphosphoenolpyruvate forming | PPi + Oxaloacetate => Phosphate + CO2 + Phosphoenolpyruvate | cytosol_0 | 4.1.1.38 | fig|444454.5.peg.2837 | -
S malate NAD oxidoreductase decarboxylating | NAD + L-Malate => NADH + CO2 + Pyruvate | cytosol_0 | 1.1.1.38, 1.1.1.39 | fig|444454.5.peg.991 | -
(S)-Malate:NADP+ oxidoreductase(oxaloacetate-decarboxylating) | NADP + L-Malate => NADPH + CO2 + Pyruvate | cytosol_0 | 1.1.1.40 | fig|444454.5.peg.2344 | -
diphosphate acetate phosphotransferase | PPi + Acetate <=> Phosphate + Acetylphosphate | cytosol_0 | 2.7.2.12 | (fig|444454.5.peg.5067) or (fig|444454.5.peg.4834) | -
Acetyl phosphate phosphohydrolase | H2O + Acetylphosphate => Phosphate + Acetate + H+ | cytosol_0 | 3.6.1.7 | fig|444454.5.peg.5640 | -

Subsystem: Pyruvate metabolism